Polyketide sugar unit biosynthesis in Wolbachia endosymbiont of Drosophila simulans wHa
Subsystem of Path2Models BMID000000142463, a genome-scale metabolic model of Wolbachia endosymbiont of Drosophila simulans wHa. It holds 1 reaction and 1 gene.
The model assigns no subsystems; reactions are grouped by the KEGG pathway of their KEGG reaction, so a group may be only a fragment of its pathway. Arrows are two-way because the pipeline did not curate directions.

1. dTDPglucose 4,6-hydro-lyase (MNXR5009_i), EC 4.2.1.46
   H2O + dTDP-4-dehydro-6-deoxy-alpha-D-glucose <=> dTDP-alpha-D-glucose  (intracellular)
   Genes: wHa_02150